Path2Models BMID000000141319: Valine, leucine and isoleucine biosynthesis
Organism: Staphylococcus aureus (strain Newman)
24 reactions and 11 genes.
The model assigns no subsystems; reactions are grouped by the KEGG pathway of their KEGG reaction, so a group may be only a fragment of its pathway. Arrows are two-way because the pipeline did not curate directions.

1. R03898 (MNXR15483_i), EC 4.2.1.35
   H2O + citraconate(2-) <-> D-erythro-3-methylmalate(2-)  (intracellular)
   Genes: NWMN_1965 or NWMN_1966

2. (2R,3S)-3-methylmalate:NAD+ oxidoreductase (MNXR14719_i), EC 1.1.1.85, 1.1.1.n5
   NADH(2-) + CO(2) + 2-oxobutanoate <-> D-erythro-3-methylmalate(2-) + NAD(+)  (intracellular)
   Genes: NWMN_1964

3. 3-Isopropylmalate:NAD+ oxidoreductase (MNXR3132_i), EC 1.1.1.85
   H(+) + NADH(2-) + (2S)-2-isopropyl-3-oxosuccinate(2-) <-> NAD(+) + (2R,3S)-3-isopropylmalate(2-)  (intracellular)
   Genes: NWMN_1964

4. 3-Isopropylmalate hydro-lyase (MNXR3133_i), EC 4.2.1.33
   (2R,3S)-3-isopropylmalate(2-) <-> 2-isopropylmaleate(2-) + H2O  (intracellular)
   Genes: NWMN_1965 or NWMN_1966

5. 2-Isopropylmalate hydro-lyase (MNXR3134_i), EC 4.2.1.33
   (2S)-2-isopropylmalate(2-) <-> 2-isopropylmaleate(2-) + H2O  (intracellular)
   Genes: NWMN_1965 or NWMN_1966

6. L-leucine:NAD+ oxidoreductase (deaminating) (MNXR5732_i), EC 1.4.1.9
   H(+) + NADH(2-) + NH4(+) + 4-methyl-2-oxopentanoate <-> L-leucine zwitterion + H2O + NAD(+)  (intracellular)
   Genes: NWMN_0516

7. L-Leucine:2-oxoglutarate aminotransferase (MNXR31792_i), EC 2.6.1.42, 2.6.1.6, 2.6.1.67
   4-methyl-2-oxopentanoate + L-glutamate <-> L-leucine zwitterion + 2-oxoglutarate  (intracellular)
   Genes: NWMN_0516

8. L-Valine:2-oxoglutarate aminotransferase (MNXR32586_i), EC 2.6.1.42, 2.6.1.6
   3-methyl-2-oxobutanoate + L-glutamate <-> L-valine zwitterion + 2-oxoglutarate  (intracellular)
   Genes: NWMN_0516

9. L-Isoleucine:2-oxoglutarate aminotransferase (MNXR31743_i), EC 2.6.1.42, 2.6.1.67
   2-oxoglutarate + L-isoleucine zwitterion <-> (S)-3-methyl-2-oxovalerate + L-glutamate  (intracellular)
   Genes: NWMN_0516

10. (R)-2,3-Dihydroxy-3-methylpentanoate hydro-lyase (MNXR1536_i), EC 4.2.1.9
   H2O + (S)-3-methyl-2-oxovalerate <-> (2R,3R)-2,3-dihydroxy-3-methylpentanoate  (intracellular)
   Genes: NWMN_1960

11. (R)-2,3-Dihydroxy-3-methylpentanoate:NADP+ oxidoreductase (isomerizing) (MNXR15892_i), EC 1.1.1.86
   H(+) + (R)-3-hydroxy-3-methyl-2-oxopentanoate + NADPH <-> (2R,3R)-2,3-dihydroxy-3-methylpentanoate + NADP(+)  (intracellular)
   Genes: NWMN_1962

12. (R)-2,3-Dihydroxy-3-methylbutanoate:NADP+ oxidoreductase (isomerizing) (MNXR15675_i), EC 1.1.1.86
   H(+) + 3-hydroxy-3-methyl-2-oxobutanoate + NADPH <-> NADP(+) + 2,3-dihydroxy-3-methylbutanoate  (intracellular)
   Genes: NWMN_1962

13. 2,3-Dihydroxy-3-methylbutanoate hydro-lyase (MNXR1535_i), EC 4.2.1.9
   2,3-dihydroxy-3-methylbutanoate <-> H2O + 3-methyl-2-oxobutanoate  (intracellular)
   Genes: NWMN_1960

14. acetyl-CoA:3-methyl-2-oxobutanoate C-acetyltransferase (thioester-hydrolysing, carboxymethyl-forming) (MNXR3135_i), EC 2.3.3.13, 4.1.3.12
   H2O + acetyl-CoA(4-) + 3-methyl-2-oxobutanoate <-> H(+) + CoA + (2S)-2-isopropylmalate(2-)  (intracellular)
   Genes: NWMN_1963

15. L-Valine:pyruvate aminotransferase (MNXR5342_i), EC 2.6.1.66
   3-methyl-2-oxobutanoate + L-alanine zwitterion <-> L-valine zwitterion + pyruvate  (intracellular)
   Genes: NWMN_0516

16. pyruvate:2-oxobutanoate acetaldehydetransferase (decarboxylating) (MNXR385_i), EC 2.2.1.6, 4.1.3.18
   H(+) + 2-oxobutanoate + pyruvate <-> (S)-2-hydroxy-2-ethyl-3-oxobutanoate + CO(2)  (intracellular)
   Genes: NWMN_1961 or NWMN_2111

17. (S)-2-Aceto-2-hydroxybutanoate:NADP+ oxidoreductase (isomerizing) (MNXR15893_i), EC 1.1.1.86, 5.4.99.3
   (S)-2-hydroxy-2-ethyl-3-oxobutanoate <-> (R)-3-hydroxy-3-methyl-2-oxopentanoate  (intracellular)
   Genes: NWMN_1962

18. pyruvate:pyruvate acetaldehydetransferase (decarboxylating) (MNXR392_i), EC 2.2.1.6, 4.1.3.18
   H(+) + 2 pyruvate <-> CO(2) + 2-acetyllactate  (intracellular)
   Genes: NWMN_1961 or NWMN_2111

19. 2-Acetolactate methylmutase (MNXR6714_i), EC 1.1.1.86, 5.4.99.3
   3-hydroxy-3-methyl-2-oxobutanoate <-> 2-acetyllactate  (intracellular)
   Genes: NWMN_1962

20. R01652 (MNXR3962_i), EC 1.1.1.85
   H(+) + (2S)-2-isopropyl-3-oxosuccinate(2-) <-> CO(2) + 4-methyl-2-oxopentanoate  (intracellular)
   Genes: NWMN_1964

21. L-Valine:NAD+ oxidoreductase(deaminating) (MNXR14818_i), EC 1.4.1.23, 1.4.1.9
   H(+) + NADH(2-) + NH4(+) + 3-methyl-2-oxobutanoate <-> L-valine zwitterion + H2O + NAD(+)  (intracellular)
   Genes: NWMN_0516

22. L-Isoleucine:NAD+ oxidoreductase(deaminating) (MNXR14982_i), EC 1.4.1.9
   H2O + L-isoleucine zwitterion + NAD(+) <-> H(+) + NADH(2-) + NH4(+) + (S)-3-methyl-2-oxovalerate  (intracellular)
   Genes: NWMN_0516

23. L-threonine ammonia-lyase (2-oxobutanoate-forming) (MNXR5058_i), EC 4.3.1.19
   NH4(+) + 2-oxobutanoate <-> L-threonine zwitterion  (intracellular)
   Genes: NWMN_1348 or NWMN_1967

24. (R)-2-Methylmalate hydro-lyase (MNXR7636_i), EC 4.2.1.35
   H2O + citraconate(2-) <-> D-citramalate(2-)  (intracellular)
   Genes: NWMN_1965 or NWMN_1966

Genes: NWMN_1348, NWMN_1967, NWMN_0516, NWMN_1965, NWMN_1966, NWMN_1964, NWMN_1962, NWMN_1963, NWMN_1960, NWMN_1961, NWMN_2111